A KEGG organism pathway
Organism: Aerophototrophica crusticola (Prokaryotes > Bacteria > Alphaproteobacteria > Aerophototrophica)
Genes are placed on KEGG's reference pathway by orthology. The organism may not use every step.
Only part of this genome's gene assignments is listed here. (part 2 of 3)

## Reaction sequence 17 (genes listed for only part of it)
5. New starting compound: CDP <=> dCDP. Reaction R02024.
6. dCDP <=> dCTP. ATP + dCDP <=> ADP + dCTP (R02326, EC 2.7.4.6). Catalysed by nucleoside-diphosphate kinase: ndk.
7. New starting compound: UDP <=> dUDP. Reaction R02018.
8. dUDP <=> dUTP. Reaction R02331 (ndk), as in step 2 of reaction sequence 7.

## Reaction sequence 18
1. 3-Methyl-2-oxobutanoic acid + Acetyl-CoA <=> alpha-Isopropylmalate. alpha-Isopropylmalate + CoA <=> Acetyl-CoA + 3-Methyl-2-oxobutanoic acid + H2O (R01213, EC 2.3.3.13). Catalysed by 2-isopropylmalate synthase: HHL28_10835.
2. alpha-Isopropylmalate => (2R,3S)-3-Isopropylmalate. alpha-Isopropylmalate <=> 2-Isopropylmaleate + H2O (R03968, EC 4.2.1.33). Catalysed by 3-isopropylmalate/(R)-2-methylmalate dehydratase small subunit: leuD (HHL28_01175). Then: (2R,3S)-3-Isopropylmalate <=> 2-Isopropylmaleate + H2O (R04001, EC 4.2.1.33). Catalysed by 3-isopropylmalate/(R)-2-methylmalate dehydratase small subunit: leuD.
3. (2R,3S)-3-Isopropylmalate <=> 4-Methyl-2-oxopentanoate. (2R,3S)-3-Isopropylmalate + NAD+ <=> (2S)-2-Isopropyl-3-oxosuccinate + NADH + H+ (R04426, EC 1.1.1.85). Catalysed by 3-isopropylmalate dehydrogenase: leuB (HHL28_01170). Then: 4-Methyl-2-oxopentanoate + CO2 <=> (2S)-2-Isopropyl-3-oxosuccinate (R01652). Non-enzymatic.

## Reaction sequence 19 (genes listed for only part of it)
1. GTP <=> (8S)-3',8-Cyclo-7,8-dihydroguanosine 5'-triphosphate. GTP + S-Adenosyl-L-methionine + Reduced acceptor <=> (8S)-3',8-Cyclo-7,8-dihydroguanosine 5'-triphosphate + 5'-Deoxyadenosine + L-Methionine + Acceptor (R09394, EC 4.1.99.22). Catalysed by GTP 3',8-cyclase: moaA (HHL28_10995).
2. (8S)-3',8-Cyclo-7,8-dihydroguanosine 5'-triphosphate <=> Precursor Z. (8S)-3',8-Cyclo-7,8-dihydroguanosine 5'-triphosphate + H2O <=> Precursor Z + Diphosphate (R11372, EC 4.6.1.17). Catalysed by cyclic pyranopterin monophosphate synthase: moaC (HHL28_06520).
3. Precursor Z <=> Molybdopterin. Precursor Z + 2 Thiocarboxy-[sulfur-carrier protein] <=> Molybdopterin + 2 Sulfur-carrier protein (R09395, EC 2.8.1.12). Catalysed by molybdopterin synthase catalytic subunit: HHL28_10300.
4. Molybdopterin <=> Adenylated molybdopterin. ATP + Molybdopterin <=> Diphosphate + Adenylated molybdopterin (R09726, EC 2.7.7.75). Catalysed by molybdopterin adenylyltransferase: moaB (HHL28_09105).
5. Adenylated molybdopterin <=> Molybdoenzyme molybdenum cofactor. Reaction R09735.

## Reaction sequence 20 (genes listed for only part of it)
1. AMP <=> IMP. Reaction R00181.
2. IMP <=> Inosine. IMP + H2O <=> Inosine + Orthophosphate (R01126, EC 3.1.3.5). Catalysed by 5'/3'-nucleotidase: surE (HHL28_06060), surE (HHL28_08145).
3. From the substrate of step 1: AMP <=> Adenosine. AMP + H2O <=> Adenosine + Orthophosphate (R00183, EC 3.1.3.5). Catalysed by 5'/3'-nucleotidase: surE.
4. Adenosine <=> Inosine. Adenosine + H2O <=> Inosine + Ammonia (R01560, EC 3.5.4.4). Catalysed by purine-nucleoside/S-methyl-5'-thioadenosine phosphorylase / adenosine deaminase: pgeF (HHL28_10335).
5. Inosine <=> Hypoxanthine. Inosine + Orthophosphate <=> Hypoxanthine + alpha-D-Ribose 1-phosphate (R01863, EC 2.4.2.1). Catalysed by purine-nucleoside/S-methyl-5'-thioadenosine phosphorylase / adenosine deaminase: pgeF.
6. Hypoxanthine <=> Xanthine. Reaction R01768 or R01769.
7. Xanthine <=> Urate. Reaction R02103 or R02107.

## Reaction sequence 21 (genes listed for only part of it)
1. IMP <=> Xanthosine 5'-phosphate. IMP + NAD+ + H2O <=> Xanthosine 5'-phosphate + NADH + H+ (R01130, EC 1.1.1.205). Catalysed by IMP dehydrogenase: guaB (HHL28_08075).
2. Xanthosine 5'-phosphate <=> GMP. Reaction R01230 or R01231.
3. GMP <=> GDP. ATP + GMP <=> ADP + GDP (R00332, EC 2.7.4.8). Catalysed by guanylate kinase: gmk (HHL28_04370).
4. GDP <=> GTP. ATP + GDP <=> ADP + GTP (R00330, EC 2.7.4.6). Catalysed by nucleoside-diphosphate kinase: ndk.

## Reaction sequence 22 (genes listed for only part of it)
1. Sedoheptulose 7-phosphate <=> D-glycero-beta-D-manno-Heptose 7-phosphate. Reaction R05645.
2. D-glycero-beta-D-manno-Heptose 7-phosphate <=> D-glycero-beta-D-manno-Heptose 1,7-bisphosphate. ATP + D-glycero-beta-D-manno-Heptose 7-phosphate <=> ADP + D-glycero-beta-D-manno-Heptose 1,7-bisphosphate (R05646, EC 2.7.1.167). Catalysed by D-beta-D-heptose 7-phosphate kinase / D-beta-D-heptose 1-phosphate adenosyltransferase: rfaE1 (HHL28_13970).
3. D-glycero-beta-D-manno-Heptose 1,7-bisphosphate <=> D-glycero-beta-D-manno-Heptose 1-phosphate. Reaction R05647.
4. D-glycero-beta-D-manno-Heptose 1-phosphate <=> ADP-D-glycero-beta-D-manno-heptose. ATP + D-glycero-beta-D-manno-Heptose 1-phosphate <=> Diphosphate + ADP-D-glycero-beta-D-manno-heptose (R05644, EC 2.7.7.70). Catalysed by D-beta-D-heptose 7-phosphate kinase / D-beta-D-heptose 1-phosphate adenosyltransferase: rfaE1.
5. ADP-D-glycero-beta-D-manno-heptose <=> ADP-L-glycero-beta-D-manno-heptose (R05176, EC 5.1.3.20). Catalysed by ADP-L-glycero-D-manno-heptose 6-epimerase: rfaD (HHL28_10350).

## Reaction sequence 23 (genes listed for only part of it)
1. Acetyl-CoA + Oxaloacetate <=> Citrate. Citrate + CoA <=> Acetyl-CoA + H2O + Oxaloacetate (R00351, EC 2.3.3.1). Catalysed by citrate synthase: gltA (HHL28_06485).
2. Citrate <=> cis-Aconitate. Reaction R01325.
3. cis-Aconitate <=> Isocitrate. Reaction R01900.
4. Isocitrate <=> Glyoxylate. Isocitrate <=> Succinate + Glyoxylate (R00479, EC 4.1.3.1). Catalysed by isocitrate/methylisocitrate lyase: aceA (HHL28_13770).
5. Acetyl-CoA + Glyoxylate <=> (S)-Malate. Reaction R00472 or R00473 then R10612.
6. (S)-Malate <=> Oxaloacetate. Reaction R00342 (mdh), as in step 7 of reaction sequence 3.

## Reaction sequence 24 (genes listed for only part of it)
1. L-Valine <=> 3-Methyl-2-oxobutanoic acid. Reaction R01214 (HHL28_10325), as in step 5 of reaction sequence 2.
2. 3-Methyl-2-oxobutanoic acid <=> 2-Dehydropantoate. 5,10-Methylenetetrahydrofolate + 3-Methyl-2-oxobutanoic acid + H2O <=> Tetrahydrofolate + 2-Dehydropantoate (R01226, EC 2.1.2.11). Catalysed by 3-methyl-2-oxobutanoate hydroxymethyltransferase: panB (HHL28_13175).
3. 2-Dehydropantoate <=> (R)-Pantoate. Reaction R02472.
4. New starting compound: L-Aspartate <=> beta-Alanine. Reaction R00489.
5. (R)-Pantoate + beta-Alanine <=> Pantothenate. ATP + (R)-Pantoate + beta-Alanine <=> AMP + Diphosphate + Pantothenate (R02473, EC 6.3.2.1). Catalysed by pantoate--beta-alanine ligase: HHL28_03210.

## Reaction sequence 25 (genes listed for only part of it)
1. Glycine + Lipoylprotein <=> [Protein]-S8-aminomethyldihydrolipoyllysine + CO2. Reaction R03425.
2. [Protein]-S8-aminomethyldihydrolipoyllysine + Tetrahydrofolate <=> Dihydrolipoylprotein + 5,10-Methylenetetrahydrofolate + Ammonia (R04125, EC 2.1.2.10). Catalysed by glycine cleavage system T protein (aminomethyltransferase): gcvT (HHL28_02675).
3. Dihydrolipoylprotein <=> Lipoylprotein. Dihydrolipoylprotein + NAD+ <=> Lipoylprotein + NADH + H+ (R03815, EC 1.8.1.4). Catalysed by dihydrolipoyl dehydrogenase: lpdA.
4. From the substrate of step 2: Glycine + Tetrahydrofolate <=> Ammonia + 5,10-Methylenetetrahydrofolate. Glycine + Tetrahydrofolate + NAD+ <=> 5,10-Methylenetetrahydrofolate + Ammonia + CO2 + NADH + H+ (R01221, EC 1.4.1.27). Catalysed by dihydrolipoyl dehydrogenase: lpdA; glycine cleavage system T protein (aminomethyltransferase): gcvT; glycine cleavage system H protein: gcvH (HHL28_02680).

## Reaction sequence 26 (genes listed for only part of it)
1. Ammonia <=> L-Glutamine. Reaction R00253.
2. L-Glutamine <=> Carbamoyl phosphate. 2 ATP + L-Glutamine + HCO3- + H2O <=> 2 ADP + Orthophosphate + L-Glutamate + Carbamoyl phosphate (R00575, EC 6.3.5.5). Catalysed by carbamoyl-phosphate synthase large subunit: carB (HHL28_01695); carbamoyl-phosphate synthase small subunit: carA (HHL28_01290).
3. Carbamoyl phosphate <=> L-Citrulline. Carbamoyl phosphate + L-Ornithine <=> Orthophosphate + L-Citrulline (R01398, EC 2.1.3.3). Catalysed by ornithine carbamoyltransferase: argF (HHL28_00155).
4. L-Citrulline <=> N-(L-Arginino)succinate. Reaction R01954.
5. N-(L-Arginino)succinate <=> L-Arginine. N-(L-Arginino)succinate <=> Fumarate + L-Arginine (R01086, EC 4.3.2.1). Catalysed by argininosuccinate lyase: argH (HHL28_00670).
6. L-Arginine <=> CO2 + Ammonia. Reaction R13308.

## Reaction sequence 27 (genes listed for only part of it)
1. 3-Phospho-D-glycerate <=> 3-Phosphonooxypyruvate. Reaction R01513.
2. 3-Phosphonooxypyruvate <=> O-Phospho-L-serine. O-Phospho-L-serine + 2-Oxoglutarate <=> 3-Phosphonooxypyruvate + L-Glutamate (R04173, EC 2.6.1.52). Catalysed by phosphoserine aminotransferase: HHL28_11205.
3. O-Phospho-L-serine <=> L-Serine. O-Phospho-L-serine + H2O <=> L-Serine + Orthophosphate (R00582, EC 3.1.3.3). Catalysed by phosphoserine phosphatase: serB (HHL28_10880).

## Reaction sequence 28 (genes listed for only part of it)
1. GMP <=> Guanosine. GMP + H2O <=> Guanosine + Orthophosphate (R01227, EC 3.1.3.5). Catalysed by 5'/3'-nucleotidase: surE.
2. Guanosine <=> Guanine. Guanosine + Orthophosphate <=> Guanine + alpha-D-Ribose 1-phosphate (R02147, EC 2.4.2.1). Catalysed by purine-nucleoside/S-methyl-5'-thioadenosine phosphorylase / adenosine deaminase: pgeF.
3. Guanine <=> Xanthine. Reaction R01676.
4. Xanthine <=> Urate. Reaction R02103 or R02107.

## Reaction sequence 29 (genes listed for only part of it)
1. UDP-glucose <=> UDP-glucuronate. UDP-glucose + H2O + 2 NAD+ <=> UDP-glucuronate + 2 NADH + 2 H+ (R00286, EC 1.1.1.22). Catalysed by UDPglucose 6-dehydrogenase: HHL28_11735.
2. UDP-glucuronate <=> UDP-D-xylose. UDP-glucuronate <=> UDP-D-xylose + CO2 (R01384, EC 4.1.1.35). Catalysed by UDP-glucuronate decarboxylase: HHL28_09975.
3. UDP-D-xylose <=> UDP-L-arabinose. Reaction R01473.

## Further reactions
  3-Oxohexanoyl-CoA <=> Butanoyl-CoA + Acetyl-CoA. Acetyl-CoA + Butanoyl-CoA <=> CoA + 3-Oxohexanoyl-CoA (R01177, EC 2.3.1.9). Catalysed by acetyl-CoA C-acetyltransferase: HHL28_02575, HHL28_12310.
  Acetoacetyl-CoA <=> Acetyl-CoA. 2 Acetyl-CoA <=> CoA + Acetoacetyl-CoA (R00238, EC 2.3.1.9). Catalysed by acetyl-CoA C-acetyltransferase: HHL28_02575, HHL28_12310.
  Acetyl-CoA <=> Malonyl-CoA. ATP + Acetyl-CoA + HCO3- <=> ADP + Orthophosphate + Malonyl-CoA (R00742, EC 6.4.1.2). Catalysed by acetyl-CoA carboxylase, biotin carboxylase subunit: accC (HHL28_07520); acetyl-CoA carboxylase biotin carboxyl carrier protein: accB (HHL28_07515).
  (S)-Methylmalonyl-CoA <=> (R)-Methylmalonyl-CoA. (R)-Methylmalonyl-CoA <=> (S)-Methylmalonyl-CoA (R02765, EC 5.1.99.1). Catalysed by methylmalonyl-CoA/ethylmalonyl-CoA epimerase: mce (HHL28_06335).
  Malonyl-CoA + Acyl-carrier protein <=> Malonyl-[acyl-carrier protein]. Malonyl-CoA + Acyl-carrier protein <=> CoA + Malonyl-[acyl-carrier protein] (R01626, EC 2.3.1.39). Catalysed by [acyl-carrier-protein] S-malonyltransferase: fabD (HHL28_04285).
  Acetoacetyl-CoA <=> (R)-3-Hydroxybutanoyl-CoA. (R)-3-Hydroxybutanoyl-CoA + NADP+ <=> Acetoacetyl-CoA + NADPH + H+ (R01977, EC 1.1.1.36). Catalysed by acetoacetyl-CoA reductase: phbB (HHL28_12315).
  (2S)-Ethylmalonyl-CoA <=> (2R)-Ethylmalonyl-CoA (R09979, EC 5.1.99.1). Catalysed by methylmalonyl-CoA/ethylmalonyl-CoA epimerase: mce.
  2-Oxoglutarate <=> L-Glutamate. L-Glutamate + NADP+ + H2O <=> 2-Oxoglutarate + Ammonia + NADPH + H+ (R00248, EC 1.4.1.13). Catalysed by glutamate synthase (NADPH) large chain: gltB (HHL28_01715); glutamate synthase (NADPH) small chain: HHL28_01725.
  D-Erythrose 4-phosphate + Glycerone phosphate <=> Sedoheptulose 1,7-bisphosphate. Sedoheptulose 1,7-bisphosphate <=> Glycerone phosphate + D-Erythrose 4-phosphate (R01829, EC 4.1.2.13). Catalysed by fructose-bisphosphate aldolase, class I: HHL28_09840.
  Sedoheptulose 1,7-bisphosphate <=> Sedoheptulose 7-phosphate. Sedoheptulose 1,7-bisphosphate + H2O <=> Sedoheptulose 7-phosphate + Orthophosphate (R01845, EC 3.1.3.11, 3.1.3.37). Catalysed by fructose-1,6-bisphosphatase II / sedoheptulose-1,7-bisphosphatase: glpX.
  GTP <=> Formamidopyrimidine nucleoside triphosphate. GTP + H2O <=> Formamidopyrimidine nucleoside triphosphate (R00428, EC 3.5.4.16). Catalysed by GTP cyclohydrolase IA: folE (HHL28_17850).
  Formamidopyrimidine nucleoside triphosphate <=> 2,5-Diaminopyrimidine nucleoside triphosphate. Formamidopyrimidine nucleoside triphosphate + H2O <=> 2,5-Diaminopyrimidine nucleoside triphosphate + Formate (R05046, EC 3.5.4.16). Catalysed by GTP cyclohydrolase IA: folE.
  2,5-Diaminopyrimidine nucleoside triphosphate <=> 2,5-Diamino-6-(5'-triphosphoryl-3',4'-trihydroxy-2'-oxopentyl)-amino-4-oxopyrimidine (R05048, EC 3.5.4.16). Catalysed by GTP cyclohydrolase IA: folE.
  2,5-Diamino-6-(5'-triphosphoryl-3',4'-trihydroxy-2'-oxopentyl)-amino-4-oxopyrimidine <=> 7,8-Dihydroneopterin 3'-triphosphate. 7,8-Dihydroneopterin 3'-triphosphate + H2O <=> 2,5-Diamino-6-(5'-triphosphoryl-3',4'-trihydroxy-2'-oxopentyl)-amino-4-oxopyrimidine (R04639, EC 3.5.4.16). Catalysed by GTP cyclohydrolase IA: folE.
  6-(Hydroxymethyl)-7,8-dihydropterin <=> 6-Hydroxymethyl-7,8-dihydropterin diphosphate. ATP + 6-(Hydroxymethyl)-7,8-dihydropterin <=> AMP + 6-Hydroxymethyl-7,8-dihydropterin diphosphate (R03503, EC 2.7.6.3). Catalysed by 2-amino-4-hydroxy-6-hydroxymethyldihydropteridine diphosphokinase: folK (HHL28_05275).
  6-(Hydroxymethyl)-7,8-dihydropterin <=> Dihydropteroate. 6-(Hydroxymethyl)-7,8-dihydropterin + 4-Aminobenzoate <=> Dihydropteroate + H2O (R03066, EC 2.5.1.15). Catalysed by dihydropteroate synthase: folP (HHL28_11270).
  6-Hydroxymethyl-7,8-dihydropterin diphosphate <=> Dihydropteroate. 6-Hydroxymethyl-7,8-dihydropterin diphosphate + 4-Aminobenzoate <=> Diphosphate + Dihydropteroate (R03067, EC 2.5.1.15). Catalysed by dihydropteroate synthase: folP.
  Dihydropteroate <=> Dihydrofolate. ATP + Dihydropteroate + L-Glutamate <=> ADP + Orthophosphate + Dihydrofolate (R02237, EC 6.3.2.12, 6.3.2.17). Catalysed by dihydrofolate synthase / folylpolyglutamate synthase: HHL28_17550.
  5-Methylthio-D-ribose <=> S-Methyl-5-thio-D-ribose 1-phosphate. ATP + 5-Methylthio-D-ribose <=> ADP + S-Methyl-5-thio-D-ribose 1-phosphate (R04143, EC 2.7.1.100). Catalysed by 5-methylthioribose kinase: HHL28_15620.
  5'-Methylthioadenosine <=> S-Methyl-5-thio-D-ribose 1-phosphate. 5'-Methylthioadenosine + Orthophosphate <=> Adenine + S-Methyl-5-thio-D-ribose 1-phosphate (R01402, EC 2.4.2.28). Catalysed by purine-nucleoside/S-methyl-5'-thioadenosine phosphorylase / adenosine deaminase: pgeF.
  5-Phosphoribosylamine <=> 5'-Phosphoribosylglycinamide. ATP + 5-Phosphoribosylamine + Glycine <=> ADP + Orthophosphate + 5'-Phosphoribosylglycinamide (R04144, EC 6.3.4.13). Catalysed by phosphoribosylamine---glycine ligase: purD (HHL28_12945).
  5'-Phosphoribosyl-N-formylglycinamide <=> 2-(Formamido)-N1-(5'-phosphoribosyl)acetamidine. ATP + 5'-Phosphoribosyl-N-formylglycinamide + L-Glutamine + H2O <=> ADP + Orthophosphate + 2-(Formamido)-N1-(5'-phosphoribosyl)acetamidine + L-Glutamate (R04463, EC 6.3.5.3). Catalysed by phosphoribosylformylglycinamidine synthase subunit PurS: purS (HHL28_13960); phosphoribosylformylglycinamidine synthase subunit PurQ / glutaminase: purQ (HHL28_08575); phosphoribosylformylglycinamidine synthase subunit PurL: purL (HHL28_08580).
  5-Carboxyamino-1-(5-phospho-D-ribosyl)imidazole <=> 1-(5-Phospho-D-ribosyl)-5-amino-4-imidazolecarboxylate (R07405, EC 5.4.99.18). Catalysed by 5-(carboxyamino)imidazole ribonucleotide mutase: purE (HHL28_03590).
  1-(5'-Phosphoribosyl)-5-amino-4-imidazolecarboxamide <=> 1-(5'-Phosphoribosyl)-5-formamido-4-imidazolecarboxamide. 10-Formyltetrahydrofolate + 1-(5'-Phosphoribosyl)-5-amino-4-imidazolecarboxamide <=> Tetrahydrofolate + 1-(5'-Phosphoribosyl)-5-formamido-4-imidazolecarboxamide (R04560, EC 2.1.2.3). Catalysed by phosphoribosylaminoimidazolecarboxamide formyltransferase / IMP cyclohydrolase: purH (HHL28_08920).
  1-(5'-Phosphoribosyl)-5-formamido-4-imidazolecarboxamide <=> IMP. IMP + H2O <=> 1-(5'-Phosphoribosyl)-5-formamido-4-imidazolecarboxamide (R01127, EC 3.5.4.10). Catalysed by phosphoribosylaminoimidazolecarboxamide formyltransferase / IMP cyclohydrolase: purH.
  5-Oxopentanoate <=> Glutarate. 5-Oxopentanoate + NAD+ + H2O <=> Glutarate + NADH + H+ (R02401, EC 1.2.1.20). Catalysed by succinate-semialdehyde dehydrogenase / glutarate-semialdehyde dehydrogenase: gabD (HHL28_04880).
  Hydrogenobyrinate a,c diamide <=> Cob(II)yrinate a,c diamide. Hydrogenobyrinate a,c diamide + Cobalt ion + ATP + H2O <=> Cob(II)yrinate a,c diamide + Orthophosphate + ADP + H+ (R05227, EC 6.6.1.2). Catalysed by cobaltochelatase CobS: cobS (HHL28_15490); cobaltochelatase CobT: cobT (HHL28_15500).
  UDP-3-O-(3-hydroxytetradecanoyl)-D-glucosamine <=> UDP-2,3-bis(3-hydroxytetradecanoyl)glucosamine. UDP-3-O-(3-hydroxytetradecanoyl)-D-glucosamine + (3R)-3-Hydroxytetradecanoyl-[acyl-carrier protein] <=> UDP-2,3-bis(3-hydroxytetradecanoyl)glucosamine + Acyl-carrier protein (R04550, EC 2.3.1.191). Catalysed by UDP-3-O-[3-hydroxymyristoyl] glucosamine N-acyltransferase: lpxD (HHL28_06460).
  2-Phosphoglycolate <=> Glycolate. 2-Phosphoglycolate + H2O <=> Glycolate + Orthophosphate (R01334, EC 3.1.3.18). Catalysed by phosphoglycolate phosphatase: HHL28_08855.
  Glycolate + Oxygen <=> Glyoxylate + Hydrogen peroxide (R00475, EC 1.1.3.15). Catalysed by glycolate dehydrogenase FAD-binding subunit: glcE (HHL28_13525); glycolate dehydrogenase iron-sulfur subunit: glcF (HHL28_13515).
  GTP <=> 2,5-Diamino-6-(5-phospho-D-ribosylamino)pyrimidin-4(3H)-one. GTP + 4 H2O <=> Formate + 2,5-Diamino-6-(5-phospho-D-ribosylamino)pyrimidin-4(3H)-one + 2 Orthophosphate (R00425, EC 3.5.4.25). Catalysed by GTP cyclohydrolase II: ribA (HHL28_14730).
  2,5-Diamino-6-(5-phospho-D-ribosylamino)pyrimidin-4(3H)-one <=> 5-Amino-6-(5'-phosphoribosylamino)uracil. 2,5-Diamino-6-(5-phospho-D-ribosylamino)pyrimidin-4(3H)-one + H2O <=> 5-Amino-6-(5'-phosphoribosylamino)uracil + Ammonia (R03459, EC 3.5.4.26). Catalysed by diaminohydroxyphosphoribosylaminopyrimidine deaminase / 5-amino-6-(5-phosphoribosylamino)uracil reductase: ribD (HHL28_05760).
  5-Amino-6-(5'-phosphoribosylamino)uracil <=> 5-Amino-6-(5'-phospho-D-ribitylamino)uracil. 5-Amino-6-(5'-phospho-D-ribitylamino)uracil + NADP+ <=> 5-Amino-6-(5'-phosphoribosylamino)uracil + NADPH + H+ (R03458, EC 1.1.1.193). Catalysed by diaminohydroxyphosphoribosylaminopyrimidine deaminase / 5-amino-6-(5-phosphoribosylamino)uracil reductase: ribD.
  Aminoimidazole ribotide <=> 4-Amino-2-methyl-5-(phosphooxymethyl)pyrimidine. Aminoimidazole ribotide + S-Adenosyl-L-methionine <=> 4-Amino-2-methyl-5-(phosphooxymethyl)pyrimidine + 5'-Deoxyadenosine + L-Methionine + Formate + CO (R03472, EC 4.1.99.17). Catalysed by phosphomethylpyrimidine synthase: thiC (HHL28_08025).
  Thiamin monophosphate <=> Thiamin diphosphate. ATP + Thiamin monophosphate <=> ADP + Thiamin diphosphate (R00617, EC 2.7.4.16). Catalysed by thiamine-monophosphate kinase: thiL (HHL28_05785).
  Demethylmenaquinol <=> Menaquinol. Demethylmenaquinol + S-Adenosyl-L-methionine <=> Menaquinol + S-Adenosyl-L-homocysteine (R09736, EC 2.1.1.163). Catalysed by demethylmenaquinone methyltransferase / 2-methoxy-6-polyprenyl-1,4-benzoquinol methylase: ubiE (HHL28_12815).
  2-Polyprenyl-6-hydroxyphenol <=> 2-Polyprenyl-6-methoxyphenol. 2-Polyprenyl-6-hydroxyphenol + S-Adenosyl-L-methionine <=> 2-Polyprenyl-6-methoxyphenol + S-Adenosyl-L-homocysteine (R08769, EC 2.1.1.222). Catalysed by 2-polyprenyl-6-hydroxyphenyl methylase / 3-demethylubiquinone-9 3-methyltransferase: ubiG (HHL28_15095).
  2-Methoxy-6-all-trans-polyprenyl-1,4-benzoquinol <=> 5-Methoxy-2-methyl-3-(all-trans-polyprenyl)benzene-1,4-diol. S-Adenosyl-L-methionine + 2-Methoxy-6-all-trans-polyprenyl-1,4-benzoquinol <=> S-Adenosyl-L-homocysteine + 5-Methoxy-2-methyl-3-(all-trans-polyprenyl)benzene-1,4-diol (R09737, EC 2.1.1.201). Catalysed by demethylmenaquinone methyltransferase / 2-methoxy-6-polyprenyl-1,4-benzoquinol methylase: ubiE.
  3-Demethylubiquinol <=> Ubiquinol. S-Adenosyl-L-methionine + 3-Demethylubiquinol <=> S-Adenosyl-L-homocysteine + Ubiquinol (R12657, EC 2.1.1.64). Catalysed by 2-polyprenyl-6-hydroxyphenyl methylase / 3-demethylubiquinone-9 3-methyltransferase: ubiG.
  LL-2,6-Diaminoheptanedioate <=> meso-2,6-Diaminoheptanedioate (R02735, EC 5.1.1.7). Catalysed by diaminopimelate epimerase: HHL28_12425.
  2,3,4,5-Tetrahydrodipicolinate <=> N-Succinyl-2-L-amino-6-oxoheptanedioate. Succinyl-CoA + 2,3,4,5-Tetrahydrodipicolinate + H2O <=> CoA + N-Succinyl-2-L-amino-6-oxoheptanedioate (R04365, EC 2.3.1.117). Catalysed by 2,3,4,5-tetrahydropyridine-2,6-dicarboxylate N-succinyltransferase: dapD (HHL28_13730).
  L-Aspartate 4-semialdehyde <=> L-Homoserine. L-Homoserine + NAD+ <=> L-Aspartate 4-semialdehyde + NADH + H+ (R01773, EC 1.1.1.3). Catalysed by homoserine dehydrogenase: HHL28_05965.
  L-Aspartate 4-semialdehyde <=> L-Homoserine. L-Homoserine + NADP+ <=> L-Aspartate 4-semialdehyde + NADPH + H+ (R01775, EC 1.1.1.3). Catalysed by homoserine dehydrogenase: HHL28_05965.
  L-Cystathionine <=> L-Homocysteine. L-Cystathionine + H2O <=> L-Homocysteine + Ammonia + Pyruvate (R01286, EC 4.4.1.13). Catalysed by cysteine-S-conjugate beta-lyase: metC (HHL28_07270).
  L-Homocysteine <=> L-Methionine. 5-Methyltetrahydrofolate + L-Homocysteine <=> Tetrahydrofolate + L-Methionine (R00946, EC 2.1.1.13). Catalysed by 5-methyltetrahydrofolate--homocysteine methyltransferase: metH (HHL28_01795).
  Dimethylbenzimidazole <=> N1-(5-Phospho-alpha-D-ribosyl)-5,6-dimethylbenzimidazole. Nicotinate D-ribonucleotide + Dimethylbenzimidazole <=> Nicotinate + N1-(5-Phospho-alpha-D-ribosyl)-5,6-dimethylbenzimidazole + H+ (R04148, EC 2.4.2.21). Catalysed by nicotinate-nucleotide--dimethylbenzimidazole phosphoribosyltransferase: cobT (HHL28_09065).
  Adenosine-GDP-cobinamide + alpha-Ribazole <=> Cobamide coenzyme. Cobamide coenzyme + GMP <=> Adenosine-GDP-cobinamide + alpha-Ribazole (R05223, EC 2.7.8.26). Catalysed by adenosylcobinamide-GDP ribazoletransferase: cobS (HHL28_09060).
  Coproporphyrin III <=> Fe-coproporphyrin III. Fe-coproporphyrin III + 2 H+ <=> Coproporphyrin III + Fe2+ (R11329, EC 4.99.1.9). Catalysed by protoporphyrin/coproporphyrin ferrochelatase: hemH.
  L-Tryptophan <=> L-Formylkynurenine. L-Tryptophan + Oxygen <=> L-Formylkynurenine (R00678, EC 1.13.11.11). Catalysed by tryptophan 2,3-dioxygenase: kynA (HHL28_17045).
  L-Formylkynurenine <=> L-Kynurenine. L-Formylkynurenine + H2O <=> Formate + L-Kynurenine (R01959, EC 3.5.1.9). Catalysed by arylformamidase: kynB (HHL28_16910).
  Glycine <=> Iminoglycine. Glycine + Oxygen <=> Iminoglycine + Hydrogen peroxide (R07463, EC 1.4.3.19). Catalysed by glycine oxidase: thiO (HHL28_16450).
  (2S,3R)-3-Hydroxybutane-1,2,3-tricarboxylate <=> Succinate. (2S,3R)-3-Hydroxybutane-1,2,3-tricarboxylate <=> Pyruvate + Succinate (R00409, EC 4.1.3.30). Catalysed by isocitrate/methylisocitrate lyase: aceA.
  L-Leucine <=> 4-Methyl-2-oxopentanoate. L-Leucine + 2-Oxoglutarate <=> 4-Methyl-2-oxopentanoate + L-Glutamate (R01090, EC 2.6.1.42). Catalysed by branched-chain amino acid aminotransferase: HHL28_10325.
  Glycine <=> 5-Aminolevulinate. Succinyl-CoA + Glycine <=> 5-Aminolevulinate + CoA + CO2 (R00830, EC 2.3.1.37). Catalysed by 5-aminolevulinate synthase: hemA (HHL28_08545), hemA (HHL28_15255).
  N-Acetyl-L-glutamate <=> N-Acetyl-L-glutamate 5-phosphate. ATP + N-Acetyl-L-glutamate <=> ADP + N-Acetyl-L-glutamate 5-phosphate (R02649, EC 2.7.2.8). Catalysed by acetylglutamate kinase: argB (HHL28_00965).
  N-Acetyl-L-glutamate 5-phosphate <=> N-Acetyl-L-glutamate 5-semialdehyde. N-Acetyl-L-glutamate 5-semialdehyde + Orthophosphate + NADP+ <=> N-Acetyl-L-glutamate 5-phosphate + NADPH + H+ (R03443, EC 1.2.1.38). Catalysed by N-acetyl-gamma-glutamyl-phosphate reductase: HHL28_05925.
  Pantetheine 4'-phosphate <=> Dephospho-CoA. ATP + Pantetheine 4'-phosphate <=> Diphosphate + Dephospho-CoA (R03035, EC 2.7.7.3). Catalysed by pantetheine-phosphate adenylyltransferase: coaD (HHL28_07435).
  Shikimate 3-phosphate <=> 5-O-(1-Carboxyvinyl)-3-phosphoshikimate. Phosphoenolpyruvate + Shikimate 3-phosphate <=> Orthophosphate + 5-O-(1-Carboxyvinyl)-3-phosphoshikimate (R03460, EC 2.5.1.19). Catalysed by 3-phosphoshikimate 1-carboxyvinyltransferase: aroA (HHL28_17800).
  5-O-(1-Carboxyvinyl)-3-phosphoshikimate <=> Chorismate. 5-O-(1-Carboxyvinyl)-3-phosphoshikimate <=> Chorismate + Orthophosphate (R01714, EC 4.2.3.5). Catalysed by chorismate synthase: aroC (HHL28_09500).
  10-Formyltetrahydrofolate <=> 5,10-Methenyltetrahydrofolate. 5,10-Methenyltetrahydrofolate + H2O <=> 10-Formyltetrahydrofolate + H+ (R01655, EC 3.5.4.9). Catalysed by methylenetetrahydrofolate dehydrogenase (NADP+) / methenyltetrahydrofolate cyclohydrolase: folD (HHL28_00090).
  5,10-Methenyltetrahydrofolate <=> 5,10-Methylenetetrahydrofolate. 5,10-Methylenetetrahydrofolate + NADP+ <=> 5,10-Methenyltetrahydrofolate + NADPH (R01220, EC 1.5.1.5). Catalysed by methylenetetrahydrofolate dehydrogenase (NADP+) / methenyltetrahydrofolate cyclohydrolase: folD.
  5,10-Methylenetetrahydrofolate <=> 5-Methyltetrahydrofolate. 5-Methyltetrahydrofolate + NAD+ <=> 5,10-Methylenetetrahydrofolate + NADH + H+ (R07168, EC 1.5.1.54). Catalysed by methylenetetrahydrofolate reductase (NADH): metF (HHL28_12585).
  2-Oxo-3-hydroxy-4-phosphobutanoate <=> O-Phospho-4-hydroxy-L-threonine. O-Phospho-4-hydroxy-L-threonine + 2-Oxoglutarate <=> 2-Oxo-3-hydroxy-4-phosphobutanoate + L-Glutamate (R05085, EC 2.6.1.52). Catalysed by phosphoserine aminotransferase: HHL28_11205.
  O-Phospho-4-hydroxy-L-threonine <=> 2-Amino-3-oxo-4-phosphonooxybutyrate. O-Phospho-4-hydroxy-L-threonine + NAD+ <=> 2-Amino-3-oxo-4-phosphonooxybutyrate + NADH + H+ (R05681, EC 1.1.1.262). Catalysed by 4-hydroxythreonine-4-phosphate dehydrogenase: pdxA (HHL28_04350).
  2-Amino-3-oxo-4-phosphonooxybutyrate <=> 3-Amino-2-oxopropyl phosphate. 2-Amino-3-oxo-4-phosphonooxybutyrate <=> 3-Amino-2-oxopropyl phosphate + CO2 (R07406, EC 1.1.1.262). Catalysed by 4-hydroxythreonine-4-phosphate dehydrogenase: pdxA.
  2-Dehydro-3-deoxy-6-phospho-D-gluconate <=> D-Glyceraldehyde 3-phosphate + Pyruvate (R05605, EC 4.1.2.14). Catalysed by 2-dehydro-3-deoxyphosphogluconate aldolase / (4S)-4-hydroxy-2-oxoglutarate aldolase: eda (HHL28_01900).
  Carbamoyl phosphate <=> N-Carbamoyl-L-aspartate. Carbamoyl phosphate + L-Aspartate <=> Orthophosphate + N-Carbamoyl-L-aspartate (R01397, EC 2.1.3.2). Catalysed by aspartate carbamoyltransferase catalytic subunit: HHL28_08505.
  N-Carbamoyl-L-aspartate <=> (S)-Dihydroorotate. (S)-Dihydroorotate + H2O <=> N-Carbamoyl-L-aspartate (R01993, EC 3.5.2.3). Catalysed by dihydroorotase: pyrC (HHL28_08520), pyrC (HHL28_12010).
  Orotidine 5'-phosphate <=> UMP. Orotidine 5'-phosphate <=> UMP + CO2 (R00965, EC 4.1.1.23). Catalysed by orotidine-5'-phosphate decarboxylase: pyrF (HHL28_15460).
  L-Histidine <=> Urocanate. L-Histidine <=> Urocanate + Ammonia (R01168, EC 4.3.1.3). Catalysed by histidine ammonia-lyase: hutH (HHL28_13820).
  Dethiobiotin <=> Biotin. Dethiobiotin + Sulfur donor + 2 S-Adenosyl-L-methionine + 2 e- + 2 H+ <=> Biotin + 2 L-Methionine + 2 5'-Deoxyadenosine (R01078, EC 2.8.1.6). Catalysed by biotin synthase: bioB (HHL28_03510).
  5-Hydroxy-2-oxo-4-ureido-2,5-dihydro-1H-imidazole-5-carboxylate <=> (S)-Allantoin. 5-Hydroxy-2-oxo-4-ureido-2,5-dihydro-1H-imidazole-5-carboxylate <=> (S)-Allantoin + CO2 (R06604, EC 4.1.1.97). Catalysed by 2-oxo-4-hydroxy-4-carboxy-5-ureidoimidazoline decarboxylase: uraD (HHL28_00225).
  (S)-Allantoin <=> Allantoate. (S)-Allantoin + H2O <=> Allantoate (R02425, EC 3.5.2.5). Catalysed by allantoinase: puuE (HHL28_00260).
  L-Cystathionine <=> L-Cysteine. L-Cystathionine + H2O <=> L-Cysteine + Ammonia + 2-Oxobutanoate (R01001, EC 4.4.1.1). Catalysed by cystathionine gamma-lyase: HHL28_10930.
  3,4-Dehydrorhodopin <=> Anhydrorhodovibrin. 3,4-Dehydrorhodopin + S-Adenosyl-L-methionine <=> Anhydrorhodovibrin + S-Adenosyl-L-homocysteine (R07521, EC 2.1.1.210). Catalysed by demethylspheroidene O-methyltransferase: HHL28_17370.
  Hydroxyspirilloxanthin <=> Spirilloxanthin. Hydroxyspirilloxanthin + S-Adenosyl-L-methionine <=> Spirilloxanthin + S-Adenosyl-L-homocysteine (R07524, EC 2.1.1.210). Catalysed by demethylspheroidene O-methyltransferase: HHL28_17370.
  1-(2-Carboxyphenylamino)-1-deoxy-D-ribulose 5-phosphate <=> Indoleglycerol phosphate. 1-(2-Carboxyphenylamino)-1-deoxy-D-ribulose 5-phosphate <=> Indoleglycerol phosphate + CO2 + H2O (R03508, EC 4.1.1.48). Catalysed by indole-3-glycerol phosphate synthase: trpC (HHL28_06525).
  (2R)-3-Sulfolactate <=> 3-Sulfopyruvate. (2R)-3-Sulfolactate + NAD+ <=> 3-Sulfopyruvate + NADH + H+ (R07136, EC 1.1.1.37). Catalysed by malate dehydrogenase: mdh.
  4-Maleylacetoacetate <=> 4-Fumarylacetoacetate (R03181, EC 5.2.1.2). Catalysed by maleylacetoacetate isomerase: maiA (HHL28_17995).
  Iminoaspartate <=> Quinolinate. Quinolinate + 2 H2O + Orthophosphate <=> Iminoaspartate + Glycerone phosphate (R04292, EC 2.5.1.72). Catalysed by quinolinate synthase: nadA (HHL28_14765).
  Palmitoyl-CoA <=> 3-Dehydrosphinganine. Palmitoyl-CoA + L-Serine <=> 3-Dehydrosphinganine + CoA + CO2 (R01281, EC 2.3.1.50). Catalysed by serine palmitoyltransferase: HHL28_04580.
  D-Glucose 1-phosphate <=> CDP-glucose. CTP + D-Glucose 1-phosphate <=> Diphosphate + CDP-glucose (R00956, EC 2.7.7.33). Catalysed by glucose-1-phosphate cytidylyltransferase: rfbF (HHL28_10025).
  L-Histidine <=> Hercynine. L-Histidine + 3 S-Adenosyl-L-methionine + H+ <=> Hercynine + 3 S-Adenosyl-L-homocysteine (R01169, EC 2.1.1.44). Catalysed by L-histidine Nalpha-methyltransferase: egtD (HHL28_07680).
  GDP-mannose <=> GDP-4-dehydro-6-deoxy-D-mannose. GDP-mannose <=> GDP-4-dehydro-6-deoxy-D-mannose + H2O (R00888, EC 4.2.1.47). Catalysed by GDPmannose 4,6-dehydratase: gmd (HHL28_03135).
  1'-Hydroxy-1',2'-dihydro-beta,psi-caroten-4'-one <=> Thiothece-474. 1'-Hydroxy-1',2'-dihydro-beta,psi-caroten-4'-one + S-Adenosyl-L-methionine <=> Thiothece-474 + S-Adenosyl-L-homocysteine (R12753, EC 2.1.1.210). Catalysed by demethylspheroidene O-methyltransferase: HHL28_17370.
  ADP <=> ATP. ATP + NDP <=> ADP + Nucleoside triphosphate (R00331, EC 2.7.4.6). Catalysed by nucleoside-diphosphate kinase: ndk.
  UDP <=> UTP. ATP + UDP <=> ADP + UTP (R00156, EC 2.7.4.6). Catalysed by nucleoside-diphosphate kinase: ndk.
  CTP <=> CDP. ATP + CDP <=> ADP + CTP (R00570, EC 2.7.4.6). Catalysed by nucleoside-diphosphate kinase: ndk.
  gamma-L-Glutamylputrescine <=> gamma-Glutamyl-gamma-aminobutyraldehyde. gamma-L-Glutamylputrescine + H2O + Oxygen <=> gamma-Glutamyl-gamma-aminobutyraldehyde + Ammonia + Hydrogen peroxide (R07415, EC 1.4.3.-). Catalysed by gamma-glutamylputrescine oxidase: HHL28_08915.
  (S)-Malate <=> Pyruvate + CO2. (S)-Malate + NADP+ <=> Pyruvate + CO2 + NADPH + H+ (R00216, EC 1.1.1.40). Catalysed by malate dehydrogenase (oxaloacetate-decarboxylating)(NADP+): HHL28_12860.
  Sulfate <=> Adenylyl sulfate. ATP + Sulfate <=> Diphosphate + Adenylyl sulfate (R00529, EC 2.7.7.4). Catalysed by bifunctional enzyme CysN/CysC: cysC (HHL28_03080); sulfate adenylyltransferase subunit 2: cysD (HHL28_03085).
  Adenylyl sulfate <=> 3'-Phosphoadenylyl sulfate. ATP + Adenylyl sulfate <=> ADP + 3'-Phosphoadenylyl sulfate (R00509, EC 2.7.1.25). Catalysed by bifunctional enzyme CysN/CysC: cysC.
  (R)-2-Methylmalate <=> 2-Methylmaleate. (R)-2-Methylmalate <=> 2-Methylmaleate + H2O (R03896, EC 4.2.1.35). Catalysed by 3-isopropylmalate/(R)-2-methylmalate dehydratase small subunit: leuD.
  2-Methylmaleate <=> D-erythro-3-Methylmalate. 2-Methylmaleate + H2O <=> D-erythro-3-Methylmalate (R03898, EC 4.2.1.35). Catalysed by 3-isopropylmalate/(R)-2-methylmalate dehydratase small subunit: leuD.
  D-erythro-3-Methylmalate <=> 2-Oxobutanoate. 2-Oxobutanoate + CO2 + NADH + H+ <=> D-erythro-3-Methylmalate + NAD+ (R00994, EC 1.1.1.85). Catalysed by 3-isopropylmalate dehydrogenase: leuB.
  L-Ornithine <=> L-Glutamate 5-semialdehyde. L-Ornithine + 2-Oxoglutarate <=> L-Glutamate 5-semialdehyde + L-Glutamate (R00667, EC 2.6.1.13). Catalysed by ornithine--oxo-acid transaminase: rocD (HHL28_10470).

Name of this pathway: Metabolic pathways - Aerophototrophica crusticola
KEGG pathway acru01100
